Alanine, aspartate and glutamate metabolism in Clostridium sp. CAG:413
Subsystem of 1262803.0 (lanl/friendlyNets), a genome-scale metabolic model of Clostridium sp. CAG:413. It holds 10 reactions and 16 genes.
The model file names no subsystems; reactions are grouped by the subsystem or pathway that their identifiers have in BiGG, VMH, KEGG or MetaCyc, so a group may be only a fragment of its pathway.

1. L-Aspartate:ammonia ligase (AMP-forming), EC 6.3.1.1, 6.3.5.4
   ATP + NH3 + L-Aspartate → PPi + AMP + 2 H+ + L-Asparagine  (cytosol)
   Genes: CDC09777.1

2. L-Citrulline:L-aspartate ligase (AMP-forming), EC 6.3.4.5
   Citrulline + ATP + L-Aspartate → PPi + AMP + 2 H+ + L-Argininosuccinate  (cytosol)
   Genes: CDC13037.1 or CDC13039.1

3. 2-(Nomega-L-arginino)succinate arginine-lyase (fumarate-forming), EC 4.3.2.1
   L-Argininosuccinate ⇌ L-Arginine + Fumarate  (cytosol)
   Genes: CDC13036.1

4. (S)-1-pyrroline-5-carboxylate:NAD+ oxidoreductase, EC 1.5.1.12
   2 H2O + NAD + 1-Pyrroline-5-carboxylate → NADH + L-Glutamate + H+  (cytosol)

5. L-Glutamate:ammonia ligase (ADP-forming), EC 6.3.1.2
   ATP + NH3 + L-Glutamate → ADP + Phosphate + L-Glutamine + H+  (cytosol)
   Genes: CDC12619.1 or CDC12618.1 or CDC13293.1

6. L-aspartate:L-glutamine amido-ligase (AMP-forming), EC 6.3.5.4
   L-Glutamine + H2O + ATP + L-Aspartate → L-Asparagine + PPi + AMP + L-Glutamate + 2 H+  (cytosol)
   Genes: CDC12615.1

7. L-Glutamate:NADP+ oxidoreductase (deaminating), EC 1.4.1.3, 1.4.1.4
   H2O + NADP + L-Glutamate ⇌ NADPH + NH3 + 2-Oxoglutarate + H+  (cytosol)
   Genes: CDC09738.1

8. L-Aspartate:2-oxoglutarate aminotransferase, EC 2.6.1.1
   2-Oxoglutarate + L-Aspartate ⇌ L-Glutamate + Oxaloacetate  (cytosol)
   Genes: CDC09795.1 or CDC13041.1

9. L-Glutamine amidohydrolase, EC 3.5.1.2, 3.5.1.38, 6.3.5.4
   H2O + L-Glutamine → NH3 + L-Glutamate  (cytosol)
   Genes: CDC11503.1 or CDC13361.1 or CDC10222.1 or CDC10220.1 or CDC13359.1

10. L-glutamine:D-fructose-6-phosphate isomerase (deaminating), EC 2.6.1.16
   L-Glutamine + 6-O-phosphonato-beta-D-fructofuranose → L-Glutamate + D-Glucosamine phosphate  (cytosol)

Genes: CDC12615.1, CDC13036.1, CDC09777.1, CDC12619.1, CDC12618.1, CDC13293.1, CDC11503.1, CDC13361.1, CDC10222.1, CDC10220.1, CDC13359.1, CDC09738.1, CDC09795.1, CDC13041.1, CDC13037.1, CDC13039.1